Gut microbiome atlas model msp_1259c: Glycerophospholipid metabolism
Organism: Clostridiales bacterium S5-A14a (metagenomic species pangenome msp_1259c)
10 reactions.
The model file names no subsystems; reactions are grouped by the subsystem or pathway that their identifiers have in BiGG, VMH, KEGG or MetaCyc, so a group may be only a fragment of its pathway.

1. sn-Glycero-3-phosphocholine glycerophosphohydrolase, EC 3.1.4.2, 3.1.4.46
   H2O + Glycerophosphocholine => Glycerol-3-phosphate + Choline  (cytosol)

2. sn-Glycerol-3-phosphate:(acceptor) 2-oxidoreductase, EC 1.1.99.5
   FAD + Glycerol-3-phosphate <=> Glycerone-phosphate + FADH2  (cytosol)

3. sn-Glycerol-3-phosphate:NAD+ 2-oxidoreductase, EC 1.1.1.8, 1.1.1.94, 1.1.1.261
   NADH + H+ + Glycerone-phosphate => NAD + Glycerol-3-phosphate  (cytosol)

4. CDPdiacylglycerol:sn-glycerol-3-phosphate 3-phosphatidyltransferase, EC 2.7.8.5
   Glycerol-3-phosphate + CDP-diacylglycerol => CMP + Phosphatidylglycerophosphate  (cytosol)

5. Phosphatidylglycerophosphate phosphohydrolase, EC 3.1.3.27
   H2O + Phosphatidylglycerophosphate => Phosphate + H+ + Phosphatidylglycerol  (cytosol)

6. rxn06081, EC 2.7.8.-
   CDP-diacylglycerol + Phosphatidylglycerol => CMP + Cardiolipin  (cytosol)

7. cardiolipin synthase, EC 2.7.8.-
   2 Phosphatidylglycerol <=> Glycerol + Cardiolipin  (cytosol)

8. sn-Glycero-3-phosphoethanolamine glycerophosphohydrolase, EC 3.1.4.2, 3.1.4.46
   H2O + Glycerophosphoethanolamine => Glycerol-3-phosphate + Aminoethanol  (cytosol)

9. CTP:phosphatidate cytidyltransferase, EC 2.7.7.41
   CTP + 1,2-diacyl-sn-glycerol 3-phosphate <=> PPi + CDP-diacylglycerol  (cytosol)

10. Phsophatidyl-L-serine carboxy-lyase, EC 4.1.1.65
   H+ + ps_BS => CO2 + Phosphatidylethanolamine  (cytosol)